Cardiolipin Biosynthesis CL(i-12:0/a-13:0/i-15:0/i-15:0)[rac] (SMP0589266)

Organism: Rattus norvegicus
Category: Metabolite Pathway / Metabolic
Propagated by homology from SMP0357081

Summary
Cardiolipin (CL) is an important component of the inner mitochondrial membrane where it constitutes about 20% of the total lipid composition. It is essential for the optimal function of numerous enzymes that are involved in mitochondrial energy metabolism (Wikipedia). Cardiolipin biosynthesis occurs mainly in the mitochondria, but there also exists an alternative synthesis route for CDP-diacylglycerol that takes place in the endoplasmic reticulum. This second route may supplement this pathway. All membrane-localized enzymes are coloured dark green in the image. First, dihydroxyacetone phosphate (or glycerone phosphate) from glycolysis is used by the cytosolic enzyme glycerol-3-phosphate dehydrogenase [NAD(+)] to synthesize sn-glycerol 3-phosphate. Second, the mitochondrial outer membrane enzyme glycerol-3-phosphate acyltransferase esterifies an acyl-group to the sn-1 position of sn-glycerol 3-phosphate to form 1-acyl-sn-glycerol 3-phosphate (lysophosphatidic acid or LPA). Third, the enzyme 1-acyl-sn-glycerol-3-phosphate acyltransferase converts LPA into phosphatidic acid (PA or 1,2-diacyl-sn-glycerol 3-phosphate) by esterifying an acyl-group to the sn-2 position of the glycerol backbone. PA is then transferred to the inner mitochondrial membrane to continue cardiolipin synthesis. Fourth, magnesium-dependent phosphatidate cytidylyltransferase catalyzes the conversion of PA into CDP-diacylglycerol. Fifth, CDP-diacylglycerol--glycerol-3-phosphate 3-phosphatidyltransferase synthesizes phosphatidylglycerophosphate (PGP). Sixth, phosphatidylglycerophosphatase and protein-tyrosine phosphatase dephosphorylates PGP to form phosphatidylglycerol (PG). Last, cardiolipin synthase catalyzes the synthesis of cardiolipin by transferring a phosphatidyl group from a second CDP-diacylglycerol to PG. It requires a divalent metal cation cofactor.

References
PMID 15057822, PMID 22673903, PMID 15489334, PMID 15632090